Path2Models BMID000000141516: Valine, leucine and isoleucine degradation
Organism: Kocuria rhizophila (strain ATCC 9341 / DSM 348 / NBRC 103217 / DC2201)
24 reactions and 32 genes.
The model assigns no subsystems; reactions are grouped by the KEGG pathway of their KEGG reaction, so a group may be only a fragment of its pathway. Arrows are two-way because the pipeline did not curate directions.

- acetoacetate + succinyl-CoA(5-) <-> acetoacetyl-CoA(4-) + succinate(2-) in the intracellular. succinyl-CoA:acetoacetate CoA-transferase (EC 2.8.3.5), encoded by KRH_02340 or KRH_02350.
- CoA + acetoacetyl-CoA(4-) <-> 2 acetyl-CoA(4-) in the intracellular. Acetyl-CoA:acetyl-CoA C-acetyltransferase (EC 2.3.1.16, 2.3.1.9), encoded by KRH_02360 or KRH_16760.
- H(+) + ADP + phosphate + 3-methylglutaconyl-CoA <-> ATP + 3-methylbut-2-enoyl-CoA + bicarbonate in the intracellular. 3-Methylcrotonoyl-CoA:carbon-dioxide ligase (ADP-forming) (EC 6.4.1.4), encoded by KRH_22770.
- H(+) + (S)-methylmalonyl-CoA(5-) + ADP + phosphate <-> ATP + bicarbonate + propionyl-CoA(4-) in the intracellular. Propanoyl-CoA:carbon-dioxide ligase (ADP-forming) (EC 6.4.1.3), encoded by KRH_16840.
- CoA + NAD(+) + (S)-methylmalonate semialdehyde <-> NADH(2-) + CO(2) + propionyl-CoA(4-) in the intracellular. (S)-Methylmalonate semialdehyde:NAD+ oxidoreductase (CoA-propanoylating) (EC 1.2.1.27), encoded by KRH_16540 or KRH_23280.
- 2 H(+) + (S)-3-methyl-2-oxovalerate + Thiamine diphosphate <-> CO(2) + 2-Methyl-1-hydroxybutyl-TPP in the intracellular. R07603 (EC 1.2.4.4), encoded by KRH_14410 or KRH_17000 or KRH_21920.
- H(+) + [Dihydrolipoyllysine-residue (2-methylpropanoyl)transferase] S-(2-methylbutanoyl)dihydrolipoyllysine + Thiamine diphosphate <-> 2-Methyl-1-hydroxybutyl-TPP + Enzyme N6-(lipoyl)lysine in the intracellular. R07604 (EC 1.2.4.4), encoded by KRH_14410 or KRH_17000 or KRH_21920.
- H(+) + NADH(2-) + Enzyme N6-(lipoyl)lysine <-> dihydrolipoylprotein + NAD(+) in the intracellular. enzyme N6-(dihydrolipoyl)lysine:NAD+ oxidoreductase (EC 1.8.1.4), encoded by KRH_14410 or KRH_17000 or KRH_21920 or KRH_09450 or KRH_14420 or KRH_03440 or KRH_03450 or KRH_03460 or KRH_10810 or KRH_21250 or KRH_21260 or KRH_21270.
- dihydrolipoylprotein + 2-methylbutanoyl-CoA <-> CoA + [Dihydrolipoyllysine-residue (2-methylpropanoyl)transferase] S-(2-methylbutanoyl)dihydrolipoyllysine in the intracellular. (S)-2-methylbutanoyl-CoA:enzyme N6-(dihydrolipoyl)lysine S-(2-methylbutanoyl)transferase (EC 2.3.1.168), encoded by KRH_14410 or KRH_17000 or KRH_21920.
- H2O + NAD(+) + (S)-methylmalonate semialdehyde <-> 2 H(+) + NADH(2-) + methylmalonate(2-) in the intracellular. (S)-Methylmalonate semialdehyde:NAD+ oxidoreductase (EC 1.2.1.3), encoded by KRH_00960 or KRH_16890.
- 3-hydroxy-2-isobutyrate + NAD(+) <-> H(+) + NADH(2-) + (S)-methylmalonate semialdehyde in the intracellular. 3-Hydroxy-2-methylpropanoate:NAD+ oxidoreductase (EC 1.1.1.31, 1.1.1.35), encoded by KRH_02400 or KRH_16530 or MetaCyc_GJ8F_245_MONOMER or MetaCyc_GJ8F_1695_MONOMER.
- 2-oxoglutarate + (S)-3-aminoisobutyric acid zwitterion <-> L-glutamate + (S)-methylmalonate semialdehyde in the intracellular. L-3-amino-isobutanoate:2-oxoglutarate aminotransferase (EC 2.6.1.22), encoded by KRH_19490.
- 3-methyl-2-oxobutanoate + L-glutamate <-> L-valine zwitterion + 2-oxoglutarate in the intracellular. L-Valine:2-oxoglutarate aminotransferase (EC 2.6.1.42, 2.6.1.6), encoded by KRH_10260 or KRH_07080 or MetaCyc_GJ8F_1047_MONOMER.
- 2-oxoglutarate + L-isoleucine zwitterion <-> (S)-3-methyl-2-oxovalerate + L-glutamate in the intracellular. L-Isoleucine:2-oxoglutarate aminotransferase (EC 2.6.1.42, 2.6.1.67), encoded by KRH_10260 or MetaCyc_GJ8F_1047_MONOMER.
- H2O + L-isoleucine zwitterion + dioxygen <-> NH4(+) + hydrogen peroxide + (S)-3-methyl-2-oxovalerate in the intracellular. L-Isoleucine:oxygen oxidoreductase (deaminating) (EC 1.4.3.2), encoded by KRH_10260.
- H(+) + NADH(2-) + NH4(+) + 4-methyl-2-oxopentanoate <-> L-leucine zwitterion + H2O + NAD(+) in the intracellular. L-leucine:NAD+ oxidoreductase (deaminating) (EC 1.4.1.9), encoded by KRH_10260.
- 4-methyl-2-oxopentanoate + L-glutamate <-> L-leucine zwitterion + 2-oxoglutarate in the intracellular. L-Leucine:2-oxoglutarate aminotransferase (EC 2.6.1.42, 2.6.1.6, 2.6.1.67), encoded by KRH_10260 or MetaCyc_GJ8F_1047_MONOMER.
- H(+) + NADH(2-) + NH4(+) + 3-methyl-2-oxobutanoate <-> L-valine zwitterion + H2O + NAD(+) in the intracellular. L-Valine:NAD+ oxidoreductase(deaminating) (EC 1.4.1.23, 1.4.1.9), encoded by KRH_07080 or KRH_10260.
- H2O + 3-methylbut-2-enoyl-CoA <-> 3-hydroxyisovaleryl-CoA in the intracellular. 3-Hydroxyisopentyl-CoA hydro-lyase (EC 4.2.1.17), encoded by KRH_01700.
- H(+) + isovaleryl-CoA + FAD <-> H(+) + FADH2 + 3-methylbut-2-enoyl-CoA in the intracellular. 3-methylbutanoyl-CoA:(acceptor) 2,3-oxidoreductase (EC 1.3.8.4, 1.3.8.7, 1.3.99.10, 1.3.99.3), encoded by KRH_20400.
- H2O + 2-methylbut-2-enoyl-CoA <-> (2S,3S)-3-hydroxy-2-methylbutanoyl-CoA(4-) in the intracellular. (2S,3S)-3-Hydroxy-2-methylbutanoyl-CoA hydro-liase (EC 4.2.1.17), encoded by KRH_01700.
- H2O + methacrylyl-CoA <-> (S)-3-hydroxyisobutyryl-CoA in the intracellular. (S)-3-Hydroxyisobutyryl-CoA hydro-lyase (EC 4.2.1.17), encoded by KRH_01700.
- AH2 + methacrylyl-CoA <-> isobutyryl-CoA + an oxidized electron acceptor in the intracellular. 2-methylpropanoyl-CoA:(acceptor) 2,3-oxidoreductase (EC 1.3.8.1, 1.3.8.7, 1.3.99.-, 1.3.99.12), encoded by KRH_20400.
- AH2 + 2-methylbut-2-enoyl-CoA <-> 2-methylbutanoyl-CoA + an oxidized electron acceptor in the intracellular. (S)-2-methylbutanoyl-CoA:acceptor 2,3-oxidoreductase (EC 1.3.8.1, 1.3.8.7, 1.3.99.12, 1.3.99.2, 1.3.99.3), encoded by KRH_20400.

Genes: KRH_14410, KRH_17000, KRH_21920, KRH_09450, KRH_14420, KRH_03440, KRH_03450, KRH_03460, KRH_10810, KRH_21250, KRH_21260, KRH_21270, KRH_02360, KRH_16760, KRH_02340, KRH_02350, KRH_22770, KRH_01700, KRH_10260, KRH_07080, MetaCyc_GJ8F_1047_MONOMER, KRH_16840, KRH_00960, KRH_16890, KRH_16540, KRH_23280, KRH_19490, KRH_02400, KRH_16530, MetaCyc_GJ8F_245_MONOMER, MetaCyc_GJ8F_1695_MONOMER, KRH_20400